One subsystem of YL58 (AGStecher/OMM12-Resource), a genome-scale metabolic model of Blautia producta: 5 reactions and 1 gene.

1. acyl-CoA oxidase (octadecanoyl-CoA), peroxisomal, EC 1.3.3.6
   H+ + O2 + strcoa => H2O2 + (2E)-Octadecenoyl-CoA  (cytosol)
   Genes: QQQ92467_1

2. acyl-CoA oxidase (hexadecanoyl-CoA), peroxisomal, EC 1.3.3.6
   O2 + Palmitoyl-CoA => H2O2 + (2E)-Hexadecenoyl-CoA  (cytosol)
   Genes: QQQ92467_1

3. acyl-CoA oxidase, EC 1.3.3.6
   O2 + Myristoyl-CoA => H2O2 + (2E)-Tetradecenoyl-CoA  (cytosol)
   Genes: QQQ92467_1

4. acyl-CoA oxidase (dodecanoyl-CoA), peroxisomal, EC 1.3.3.6
   O2 + Lauroyl-CoA => H2O2 + (2E)-Dodecenoyl-CoA  (cytosol)
   Genes: QQQ92467_1

5. acyl-CoA oxidase (decanoyl-CoA), peroxisomal, EC 1.3.3.6
   O2 + Decanoyl-CoA => H2O2 + (2E)-Decenoyl-CoA  (cytosol)
   Genes: QQQ92467_1

Subsystem: 10-cis-heptadecenoyl-CoA degradation (yeast)